PlantCoreMetabolism v1.3.0 (cropsinsilico/tissue-specific-FBA-models): glycolysisI
Organism: an organism or community that the file does not name
20 reactions and 130 genes.

- 3-Phosphoglycerate ⇌ 2-PG in the plastid. 3PGAREARR-RXN:Phosphoglycerate mutase (EC 5.4.2.1), encoded by Glyma.18G279400 or Glyma.18G219100 or Glyma.09G270500.
- 2-PG ⇌ PHOSPHO-ENOL-PYRUVATE + H2O in the plastid. 2PGADEHYDRAT-RXN:Phosphopyruvate hydratase (EC 4.2.1.11), encoded by Glyma.09G153900 or Glyma.04G157000 or Glyma.15G207600 or Glyma.19G068500 or Glyma.06G208200 or Glyma.14G009600 or Glyma.15G235300 or Glyma.19G190900 or Glyma.03G190500 or Glyma.16G204600 or Glyma.04G173400 or Glyma.02G304200 or Glyma.04G144300.
- 0.9 H+ + 0.8 ADP + PHOSPHO-ENOL-PYRUVATE + 0.2 aADP → 0.1 aATP + 0.9 ATP + Pyruvate in the plastid. PEPDEPHOS-RXN:Pyruvate kinase (EC 2.7.1.40), encoded by Glyma.10G201100 or Glyma.20G164500 or Glyma.19G190100 or Glyma.20G136200 or Glyma.16G152300 or Glyma.20G211200 or Glyma.08G226500 or Glyma.11G041900 or Glyma.05G095000 or Glyma.19G000700 or Glyma.10G141600 or Glyma.20G189300 or Glyma.20G024800 or Glyma.12G072800 or Glyma.16G173100 or Glyma.13G149800 or Glyma.02G165000 or Glyma.02G071100 or Glyma.10G178900 or Glyma.02G071000 or Glyma.10G227800 or Glyma.01G200200 or Glyma.03G189700 or Glyma.05G098000 or Glyma.09G126300 or Glyma.10G255100 or Glyma.02G165300 or Glyma.05G000700 or Glyma.13G061000 or Glyma.10G065000 or Glyma.07G224800.
- 3-Phosphoglycerate + 0.9 ATP + 0.1 aATP + 0.1 H+ ⇌ 0.2 aADP + 0.8 ADP + 1,3-Bisphospho-D-glycerate in the plastid. PHOSGLYPHOS-RXN:Phosphoglycerate kinase (EC 2.7.2.3), encoded by Glyma.08G165500 or Glyma.15G262100 or Glyma.13G045400 or Glyma.08G165400 or Glyma.15G261900 or Glyma.19G049700.
- Pi + NAD + Glyceraldehyde3-phosphate ⇌ 1,3-Bisphospho-D-glycerate + H+ + NADH in the plastid. GAPOXNPHOSPHN-RXN:Glyceraldehyde 3-phosphate dehydrogenase (phosphorylating) (EC 1.2.1.12), encoded by Glyma.04G015900 or Glyma.05G073100 or Glyma.04G193400 or Glyma.03G092700 or Glyma.16G044900 or Glyma.06G015900 or Glyma.18G009700 or Glyma.06G172700 or Glyma.11G247600 or Glyma.16G150200 or Glyma.06G172600 or Glyma.19G078300 or Glyma.16G081400 or Glyma.19G106800 or Glyma.09G099700 or Glyma.04G193500.
- FRUCTOSE-6P + 0.1 aATP + 0.9 ATP → 0.9 H+ + 0.8 ADP + FRUCTOSE-16-DIPHOSPHATE + 0.2 aADP in the plastid. 6PFRUCTPHOS-RXN:NIL (EC 2.7.1.11), encoded by Glyma.11G108900 or Glyma.07G269500 or Glyma.08G031700 or Glyma.07G126400 or Glyma.04G030600 or Glyma.09G161200 or Glyma.08G280700 or Glyma.08G199800 or Glyma.10G194300 or Glyma.05G224900 or Glyma.15G020900 or Glyma.04G086900 or Glyma.06G243200 or Glyma.01G024800 or Glyma.14G073100 or Glyma.20G195700 or Glyma.13G353400 or Glyma.02G040300 or Glyma.06G088600 or Glyma.01G005400 or Glyma.18G145500 or Glyma.12G016500 or Glyma.07G014300.
- FRUCTOSE-16-DIPHOSPHATE ⇌ Glyceraldehyde3-phosphate + DIHYDROXY-ACETONE-PHOSPHATE in the plastid. F16ALDOLASE-RXN:Fructose-bisphosphate aldolase (EC 4.1.2.13), encoded by Glyma.11G111100 or Glyma.14G010900 or Glyma.04G008300 or Glyma.13G151800 or Glyma.12G153000 or Glyma.10G268500 or Glyma.03G191500 or Glyma.10G066700 or Glyma.11G111400 or Glyma.02G303000 or Glyma.14G189400 or Glyma.12G037400 or Glyma.02G222400 or Glyma.07G103000 or Glyma.20G122500.
- Glyceraldehyde3-phosphate ⇌ DIHYDROXY-ACETONE-PHOSPHATE in the plastid. TRIOSEPISOMERIZATION-RXN:Triosephosphate isomerase (EC 5.3.1.1), encoded by Glyma.15G038100 or Glyma.13G336200 or Glyma.13G146200 or Glyma.03G185800 or Glyma.10G059500 or Glyma.19G186000.
- FRUCTOSE-16-DIPHOSPHATE + H2O → FRUCTOSE-6P + Pi in the plastid. F16BDEPHOS-RXN:Fructose-bisphosphatase (EC 3.1.3.11), encoded by Glyma.15G050100 or Glyma.08G182300 or Glyma.20G166400 or Glyma.07G182300 or Glyma.07G142700 or Glyma.10G225400 or Glyma.18G193600 or Glyma.16G168000 or Glyma.08G067500.
- GLC-6-P ⇌ FRUCTOSE-6P in the plastid. PGLUCISOM-RXN:Glucose-6-phosphate isomerase (EC 5.3.1.9), encoded by Glyma.06G094300 or Glyma.19G017200 or Glyma.06G093100 or Glyma.14G180500 or Glyma.06G094300 or Glyma.04G092400 or Glyma.06G032500 or Glyma.14G180500 or Glyma.04G092400 or Glyma.06G093100 or Glyma.02G212600 or Glyma.02G212600 or Glyma.04G032600.
- 3-Phosphoglycerate ⇌ 2-PG in the cytoplasm. 3PGAREARR-RXN:Phosphoglycerate mutase (EC 5.4.2.1), encoded by Glyma.18G279400 or Glyma.18G219100 or Glyma.09G270500.
- 2-PG ⇌ H2O + PHOSPHO-ENOL-PYRUVATE in the cytoplasm. 2PGADEHYDRAT-RXN:Phosphopyruvate hydratase (EC 4.2.1.11), encoded by Glyma.09G153900 or Glyma.04G157000 or Glyma.15G207600 or Glyma.19G068500 or Glyma.06G208200 or Glyma.14G009600 or Glyma.15G235300 or Glyma.19G190900 or Glyma.03G190500 or Glyma.16G204600 or Glyma.04G173400 or Glyma.02G304200 or Glyma.04G144300.
- 0.5 aADP + 0.5 ADP + 0.85 H+ + PHOSPHO-ENOL-PYRUVATE → Pyruvate + 0.65 ATP + 0.35 aATP in the cytoplasm. PEPDEPHOS-RXN:Pyruvate kinase (EC 2.7.1.40), encoded by Glyma.10G201100 or Glyma.20G164500 or Glyma.19G190100 or Glyma.20G136200 or Glyma.16G152300 or Glyma.20G211200 or Glyma.08G226500 or Glyma.11G041900 or Glyma.05G095000 or Glyma.19G000700 or Glyma.10G141600 or Glyma.20G189300 or Glyma.20G024800 or Glyma.12G072800 or Glyma.16G173100 or Glyma.13G149800 or Glyma.02G165000 or Glyma.02G071100 or Glyma.10G178900 or Glyma.02G071000 or Glyma.10G227800 or Glyma.01G200200 or Glyma.03G189700 or Glyma.05G098000 or Glyma.09G126300 or Glyma.10G255100 or Glyma.02G165300 or Glyma.05G000700 or Glyma.13G061000 or Glyma.10G065000 or Glyma.07G224800.
- 0.35 aATP + 0.65 ATP + FRUCTOSE-6P → 0.5 ADP + FRUCTOSE-16-DIPHOSPHATE + 0.85 H+ + 0.5 aADP in the cytoplasm. 6PFRUCTPHOS-RXN:NIL (EC 2.7.1.11), encoded by Glyma.11G108900 or Glyma.07G269500 or Glyma.08G031700 or Glyma.07G126400 or Glyma.04G030600 or Glyma.09G161200 or Glyma.08G280700 or Glyma.08G199800 or Glyma.10G194300 or Glyma.05G224900 or Glyma.15G020900 or Glyma.04G086900 or Glyma.06G243200 or Glyma.01G024800 or Glyma.14G073100 or Glyma.20G195700 or Glyma.13G353400 or Glyma.02G040300 or Glyma.06G088600 or Glyma.01G005400 or Glyma.18G145500 or Glyma.12G016500 or Glyma.07G014300.
- FRUCTOSE-16-DIPHOSPHATE ⇌ Glyceraldehyde3-phosphate + DIHYDROXY-ACETONE-PHOSPHATE in the cytoplasm. F16ALDOLASE-RXN:Fructose-bisphosphate aldolase (EC 4.1.2.13), encoded by Glyma.11G111100 or Glyma.14G010900 or Glyma.04G008300 or Glyma.13G151800 or Glyma.12G153000 or Glyma.10G268500 or Glyma.03G191500 or Glyma.10G066700 or Glyma.11G111400 or Glyma.02G303000 or Glyma.14G189400 or Glyma.12G037400 or Glyma.02G222400 or Glyma.07G103000 or Glyma.20G122500.
- Glyceraldehyde3-phosphate ⇌ DIHYDROXY-ACETONE-PHOSPHATE in the cytoplasm. TRIOSEPISOMERIZATION-RXN:Triosephosphate isomerase (EC 5.3.1.1), encoded by Glyma.15G038100 or Glyma.13G336200 or Glyma.13G146200 or Glyma.03G185800 or Glyma.10G059500 or Glyma.19G186000.
- Glyceraldehyde3-phosphate + 0.3 aPi + 0.7 Pi + NAD ⇌ 1,3-Bisphospho-D-glycerate + 1.3 H+ + NADH in the cytoplasm. GAPOXNPHOSPHN-RXN:Glyceraldehyde 3-phosphate dehydrogenase (phosphorylating) (EC 1.2.1.12), encoded by Glyma.04G015900 or Glyma.05G073100 or Glyma.04G193400 or Glyma.03G092700 or Glyma.16G044900 or Glyma.06G015900 or Glyma.18G009700 or Glyma.06G172700 or Glyma.11G247600 or Glyma.16G150200 or Glyma.06G172600 or Glyma.19G078300 or Glyma.16G081400 or Glyma.19G106800 or Glyma.09G099700 or Glyma.04G193500.
- 0.65 ATP + 0.15 H+ + 3-Phosphoglycerate + 0.35 aATP ⇌ 0.5 ADP + 1,3-Bisphospho-D-glycerate + 0.5 aADP in the cytoplasm. PHOSGLYPHOS-RXN:Phosphoglycerate kinase (EC 2.7.2.3), encoded by Glyma.08G165500 or Glyma.15G262100 or Glyma.13G045400 or Glyma.08G165400 or Glyma.15G261900 or Glyma.19G049700.
- FRUCTOSE-16-DIPHOSPHATE + H2O + 0.3 H+ → 0.7 Pi + 0.3 aPi + FRUCTOSE-6P in the cytoplasm. F16BDEPHOS-RXN:Fructose-bisphosphatase (EC 3.1.3.11), encoded by Glyma.15G050100 or Glyma.08G182300 or Glyma.20G166400 or Glyma.07G182300 or Glyma.07G142700 or Glyma.10G225400 or Glyma.18G193600 or Glyma.16G168000 or Glyma.08G067500.
- GLC-6-P ⇌ FRUCTOSE-6P in the cytoplasm. PGLUCISOM-RXN:Glucose-6-phosphate isomerase (EC 5.3.1.9), encoded by Glyma.06G094300 or Glyma.19G017200 or Glyma.06G093100 or Glyma.14G180500 or Glyma.06G094300 or Glyma.04G092400 or Glyma.06G032500 or Glyma.14G180500 or Glyma.04G092400 or Glyma.06G093100 or Glyma.02G212600 or Glyma.02G212600 or Glyma.04G032600.